One subsystem of Enterococcus faecium 504 (maitevs/proyecto_redes), a genome-scale metabolic model of Enterococcus faecium 504: 15 reactions and 25 genes.
The model file names no subsystems; reactions are grouped by the subsystem or pathway that their identifiers have in BiGG, VMH, KEGG or MetaCyc, so a group may be only a fragment of its pathway.

reaction | equation | compartment | EC | gene rule | PMID
D-Lactate dehydrogenase irreversible | 2 Ferricytochrome c + D-lactate → 2 Ferrocytochrome C + 2 H+ + Pyruvate | cytosol | - | HMPREF1347_RS04000 | -
Pyruvate-flavodoxin oxidoreductase (EC 1.2.7.-) | Acetyl-CoA + CO2 + Reduced-Ferredoxin ⇌ CoA + Oxidized-Ferredoxin + H+ + Pyruvate | cytosol | - | HMPREF1347_RS13425 | -
D-Lactate Dehydrogenase | D-lactate + NAD+ ⇌ H+ + NADH + Pyruvate | cytosol | 1.1.1.28 | HMPREF1347_RS04000 or HMPREF1347_RS04000 | -
Pyruvate formate lyase | CoA + Pyruvate → Acetyl-CoA + Formate | cytosol | 2.3.1.54 | HMPREF1347_RS05045 or HMPREF1347_RS05040 | -
Acetyl-CoA carbon-dioxide ligase ADP-forming | Acetyl-CoA + Carboxybiotin-carboxyl-carrier protein → Holocarboxylase (biotin covalent bound to Lys residue of apoC) + Malonyl-CoA | cytosol | - | HMPREF1347_RS08115 and HMPREF1347_RS08110 | -
Phosphotransacetylase | Acetyl-CoA + phosphate ⇌ Acetyl phosphate + CoA | cytosol | 2.3.1.8 | HMPREF1347_RS07545 or WP_002291445.1 | -
Acetate kinase | Acetate + ATP-energy ⇌ Acetyl phosphate + ADP | cytosol | 2.7.2.1, 2.7.2.15 | HMPREF1347_RS05930 or E6A31_RS11830 [WP_002286171_1] | -
Acetaldehyde dehydrogenase (acetylating) | Acetaldehyde + CoA + NAD+ ⇌ Acetyl-CoA + H+ + NADH | cytosol | 1.2.1.10 | HMPREF1347_RS12175 | -
Acetyl Coenzyme A Synthetase | Acetate + ATP-energy + CoA → Acetyl-CoA + AMP + Diphosphate | cytosol | 6.2.1.1 | - | -
Alcohol dehydrogenase (ethanol) | Ethanol + NAD+ ⇌ Acetaldehyde + H+ + NADH | cytosol | 1.1.1.1, 1.1.1.71 | WP_002317076.1 or HMPREF1347_RS12175 or WP_002299903.1 or E6A31_RS02965 [WP_002287048_1] or WP_002317076.1 or WP_002299903.1 or E6A31_RS02965 [WP_002287048_1] or HMPREF1347_RS12175 | -
Oxaloacetate Decarboxylase | H+ + Oxaloacetate → CO2 + Pyruvate | cytosol | 1.1.1.38, 1.1.1.40, 4.1.1.3 | WP_002317094.1 or HMPREF1347_RS12195 | -
Pyrophosphate:acetate phosphotransferase | Acetate + Diphosphate → Acetyl phosphate + phosphate | cytosol | - | HMPREF1347_RS16045 or arcC [WP_002288434_1] | -
L-Lactate dehydrogenase, irreversible | 2 Ferricytochrome c + L-lactate → 2 Ferrocytochrome C + 2 H+ + Pyruvate | cytosol | - | E6A31_RS12500 [WP_002287399_1] or HMPREF1347_RS14500 or HMPREF1347_RS11235 or E6A31_RS06465 [WP_002289717_1] | -
(R)-Acetoin racemase | (R)-Acetoin ⇌ (S)-Acetoin | cytosol | - | WP_002318857.1 or HMPREF1347_RS14545 | -
S lactate acetaldehyde lyase formate forming | L-lactate → Acetaldehyde + Formate | cytosol | - | HMPREF1347_RS10665 | -

Subsystem: Pyruvate metabolism